Vitamin B6 metabolism in Delftia acidovorans SPH-1
Subsystem of AGORA 1.03 Delftia acidovorans SPH-1, a genome-scale metabolic model of Delftia acidovorans SPH-1. It holds 14 reactions and 22 genes.

1. Erythrose 4-phosphate dehydrogenase (E4PD), EC 1.2.1.72
   D-Erythrose 4-phosphate + Water + Nicotinamide adenine dinucleotide <-> 4-Phospho-D-erythronate + 2 proton + Nicotinamide adenine dinucleotide - reduced  (cytosol)
   Genes: 398578.3.peg.938

2. Erythronate 4-phosphate (4per) dehydrogenase (PERD), EC 1.1.1.290
   4-Phospho-D-erythronate + Nicotinamide adenine dinucleotide <-> proton + Nicotinamide adenine dinucleotide - reduced + 2-Oxo-3-hydroxy-4-phosphobutanoate  (cytosol)
   Genes: 398578.3.peg.1354 or 398578.3.peg.1378 or 398578.3.peg.1404 or 398578.3.peg.248 or 398578.3.peg.346 or 398578.3.peg.3530 or 398578.3.peg.4260 or 398578.3.peg.5617 or 398578.3.peg.5777 or 398578.3.peg.5950

3. O-Phospho-4-hydroxy-L-threonine:2-oxoglutarate aminotransferase (OHPBAT), EC 2.6.1.52
   L-glutamate(1-) + 2-Oxo-3-hydroxy-4-phosphobutanoate <-> 2-Oxoglutarate + O-Phospho-4-hydroxy-L-threonine  (cytosol)
   Genes: 398578.3.peg.4702

4. 4-Hydroxy-L-threonine synthase (4HTHRS), EC 4.2.3, 4.2.3.1
   Water + O-Phospho-4-hydroxy-L-threonine -> 4-Hydroxy-L-threonine + hydrogenphosphate  (cytosol)
   Genes: g.1274.peg.4347

5. Pyridoxine 5-phosphate synthase (PDX5PS)
   1-deoxy-D-xylulose 5-phosphate + Nicotinamide adenine dinucleotide + O-Phospho-4-hydroxy-L-threonine -> carbon dioxide + 2 Water + proton + Nicotinamide adenine dinucleotide - reduced + Pyridoxine 5-phosphate + hydrogenphosphate  (cytosol)
   Genes: 398578.3.peg.5240

6. Pyridoxine 5-Phosphate Oxidase (PDX5PO)
   O2 + Pyridoxine 5-phosphate -> Hydrogen peroxide + Pyridoxal 5-phosphate  (cytosol)
   Genes: g.1274.peg.3261

7. pyridoxine 5-phosphate oxidase (anaerboic (PDX5PO2)
   Nicotinamide adenine dinucleotide + Pyridoxine 5-phosphate -> proton + Nicotinamide adenine dinucleotide - reduced + Pyridoxal 5-phosphate  (cytosol)
   Genes: 398578.3.peg.3928

8. NAD-dependent threonine 4-phosphate dehydrogenase (PHTHRDH)
   Nicotinamide adenine dinucleotide + O-Phospho-4-hydroxy-L-threonine <-> 2-Amino-3-oxo-4-phosphonooxybutyrate + proton + Nicotinamide adenine dinucleotide - reduced  (cytosol)
   Genes: (g.1274.peg.5408 or g.1274.peg.1574) or (g.1274.peg.1574 or g.1274.peg.5408)

9. 4-hydroxythreonine-4-phosphate dehydrogenase (AMOPBHL)
   2-Amino-3-oxo-4-phosphonooxybutyrate + proton -> 3-Amino-2-oxopropyl phosphate + carbon dioxide  (cytosol)
   Genes: g.1274.peg.1574 or g.1274.peg.5408

10. pyridoxine 5-phosphate synthase (PDX5PSYN)
   3-Amino-2-oxopropyl phosphate + 1-deoxy-D-xylulose 5-phosphate -> 2 Water + proton + Pyridoxine 5-phosphate + hydrogenphosphate  (cytosol)
   Genes: g.1274.peg.4372

11. Pyridoxamine Kinase (PYDAMK), EC 2.7.1.35
   ATP + Pyridoxamine -> ADP + proton + Pyridoxamine 5-phosphate  (cytosol)
   Genes: g.1274.peg.3823 or g.1274.peg.4504

12. Pyridoxamine 5-Phosphate Oxidase (PYAM5POr)
   Water + O2 + Pyridoxamine 5-phosphate -> Hydrogen peroxide + Ammonium + Pyridoxal 5-phosphate  (cytosol)
   Genes: 398578.3.peg.3928

13. Pyridoxal Kinase (PYDXK), EC 2.7.1.35
   ATP + Pyridoxal -> ADP + proton + Pyridoxal 5-phosphate  (cytosol)
   Genes: 398578.3.peg.4320

14. Pyridoxine Kinase (PYDXNK), EC 2.7.1.35
   ATP + Pyridoxine -> ADP + proton + Pyridoxine 5-phosphate  (cytosol)
   Genes: g.1274.peg.3823 or g.1274.peg.4504